Cardiolipin Biosynthesis CL(18:4(6Z,9Z,12Z,15Z)/14:0/18:2(9Z,12Z)/22:5(7Z,10Z,13Z,16Z,19Z)) (SMP0218933)

Organism: Homo sapiens
Category: Metabolite Pathway / Metabolic

Summary
Cardiolipin (CL) is an important component of the inner mitochondrial membrane where it constitutes about 20% of the total lipid composition. It is essential for the optimal function of numerous enzymes that are involved in mitochondrial energy metabolism (Wikipedia). Cardiolipin biosynthesis occurs mainly in the mitochondria, but there also exists an alternative synthesis route for CDP-diacylglycerol that takes place in the endoplasmic reticulum. This second route may supplement this pathway. All membrane-localized enzymes are coloured dark green in the image. First, dihydroxyacetone phosphate (or glycerone phosphate) from glycolysis is used by the cytosolic enzyme glycerol-3-phosphate dehydrogenase [NAD(+)] to synthesize sn-glycerol 3-phosphate. Second, the mitochondrial outer membrane enzyme glycerol-3-phosphate acyltransferase esterifies an acyl-group to the sn-1 position of sn-glycerol 3-phosphate to form 1-acyl-sn-glycerol 3-phosphate (lysophosphatidic acid or LPA). Third, the enzyme 1-acyl-sn-glycerol-3-phosphate acyltransferase converts LPA into phosphatidic acid (PA or 1,2-diacyl-sn-glycerol 3-phosphate) by esterifying an acyl-group to the sn-2 position of the glycerol backbone. PA is then transferred to the inner mitochondrial membrane to continue cardiolipin synthesis. Fourth, magnesium-dependent phosphatidate cytidylyltransferase catalyzes the conversion of PA into CDP-diacylglycerol. Fifth, CDP-diacylglycerol--glycerol-3-phosphate 3-phosphatidyltransferase synthesizes phosphatidylglycerophosphate (PGP). Sixth, phosphatidylglycerophosphatase and protein-tyrosine phosphatase dephosphorylates PGP to form phosphatidylglycerol (PG). Last, cardiolipin synthase catalyzes the synthesis of cardiolipin by transferring a phosphatidyl group from a second CDP-diacylglycerol to PG. It requires a divalent metal cation cofactor.

References
PMID 16678169, PMID 21173190, PMID 22409430, PMID 16460752, PMID 24549054, PMID 7772607, PMID 14702039, PMID 17974005